Biosynthesis of various plant secondary metabolites - Chloroflexus aurantiacus Y-400-fl
KEGG pathway chl00999
Organism: Chloroflexus aurantiacus Y-400-fl (Prokaryotes > Bacteria > Chloroflexota > Chloroflexus)
The steps and any description are KEGG's general ones. This genome's genes are matched to them by orthology.
Class: Metabolism > Biosynthesis of other secondary metabolites

## Reactions
L-Methionine => S-Adenosyl-L-methionine. Orthophosphate + Diphosphate + S-Adenosyl-L-methionine <=> ATP + L-Methionine + H2O (R00177, EC 2.5.1.6). Catalysed by S-adenosylmethionine synthetase: Chy400_3266.
cis-beta-D-Glucosyl-2-hydroxycinnamate => cis-2-Hydroxycinnamate. cis-beta-D-Glucosyl-2-hydroxycinnamate + H2O <=> cis-2-Hydroxycinnamate + D-Glucose (R04998, EC 3.2.1.21). Catalysed by beta-glucosidase: Chy400_0406, Chy400_1175, Chy400_1177, Chy400_4178; beta-glucosidase: Chy400_0387, Chy400_1682.
